iB21_1397 (pascalaldo/bigg_models_data): Transport, Inner Membrane (part 1 of 2)
Organism: an organism or community that the file does not name
332 reactions and 249 genes.
The model file names no subsystems; reactions are grouped by the subsystem or pathway that their identifiers have in BiGG, VMH, KEGG or MetaCyc, so a group may be only a fragment of its pathway.

- 1,2-Diacyl-sn-glycerol (didodecanoyl, n-C12:0) [periplasm] -> 1,2-Diacyl-sn-glycerol (didodecanoyl, n-C12:0) [cytosol]. 1,2 diacylglycerol transport via flipping (periplasm to cytoplasm, n-C12:0), no gene assigned.
- 1,2-Diacyl-sn-glycerol (ditetradecanoyl, n-C14:0) [periplasm] -> 1,2-Diacyl-sn-glycerol (ditetradecanoyl, n-C14:0) [cytosol]. 1,2 diacylglycerol transport via flipping (periplasm to cytoplasm, n-C14:0), no gene assigned.
- 1,2-Diacyl-sn-glycerol (ditetradec-7-enoyl, n-C14:1) [periplasm] -> 1,2-Diacyl-sn-glycerol (ditetradec-7-enoyl, n-C14:1) [cytosol]. 1,2 diacylglycerol transport via flipping (periplasm to cytoplasm, n-C14:1), no gene assigned.
- 1,2-Diacyl-sn-glycerol (dihexadecanoyl, n-C16:0) [periplasm] -> 1,2-Diacyl-sn-glycerol (dihexadecanoyl, n-C16:0) [cytosol]. 1,2 diacylglycerol transport via flipping (periplasm to cytoplasm, n-C16:0), no gene assigned.
- 1,2-Diacyl-sn-glycerol (dihexadec-9-enoyl, n-C16:1) [periplasm] -> 1,2-Diacyl-sn-glycerol (dihexadec-9-enoyl, n-C16:1) [cytosol]. 1,2 diacylglycerol transport via flipping (periplasm to cytoplasm, n-C16:1), no gene assigned.
- 1,2-Diacyl-sn-glycerol (dioctadecanoyl, n-C18:0) [periplasm] -> 1,2-Diacyl-sn-glycerol (dioctadecanoyl, n-C18:0) [cytosol]. 1,2 diacylglycerol transport via flipping (periplasm to cytoplasm, n-C18:0), no gene assigned.
- 1,2-Diacyl-sn-glycerol (dioctadec-11-enoyl, n-C18:1) [periplasm] -> 1,2-Diacyl-sn-glycerol (dioctadec-11-enoyl, n-C18:1) [cytosol]. 1,2 diacylglycerol transport via flipping (periplasm to cytoplasm, n-C18:1), no gene assigned.
- (R)-Propane-1,2-diol [periplasm] <-> (R)-Propane-1,2-diol [cytosol]. (R)-Propane-1,2-diol facilitated transport (periplasm), no gene assigned.
- (S)-Propane-1,2-diol [periplasm] <-> (S)-Propane-1,2-diol [cytosol]. (S)-Propane-1,2-diol facilitated transport (periplasm), no gene assigned.
- 1,4-alpha-D-glucan [periplasm] + ATP [cytosol] + H2O [cytosol] -> 1,4-alpha-D-glucan [cytosol] + ADP [cytosol] + H+ [cytosol] + Phosphate [cytosol]. 1,4-alpha-D-glucan transport via ABC system (periplasm), encoded by B21_03866 and B21_03865 and B21_03864 and B21_03867.
- 2,3-diaminopropionate [periplasm] + H+ [periplasm] -> 2,3-diaminopropionate [cytosol] + H+ [cytosol]. 2,3-diaminopropionate transport in via proton symport, no gene assigned.
- 2-dodecanoyl-sn-glycerol 3-phosphate [periplasm] -> 2-dodecanoyl-sn-glycerol 3-phosphate [cytosol]. 2-Acyl-sn-glycero-3-phosphatidate (n-C12:0) transporter via facilitated diffusion (periplasm), encoded by B21_02644.
- 2-tetradecanoyl-sn-glycerol 3-phosphate [periplasm] -> 2-tetradecanoyl-sn-glycerol 3-phosphate [cytosol]. 2-Acyl-sn-glycero-3-phosphatidate (n-C14:0) transporter via facilitated diffusion (periplasm), encoded by B21_02644.
- 2-tetradec-7-enoyl-sn-glycerol 3-phosphate [periplasm] -> 2-tetradec-7-enoyl-sn-glycerol 3-phosphate [cytosol]. 2-Acyl-sn-glycero-3-phosphatidate (n-C14:1) transporter via facilitated diffusion (periplasm), encoded by B21_02644.
- 2-hexadecanoyl-sn-glycerol 3-phosphate [periplasm] -> 2-hexadecanoyl-sn-glycerol 3-phosphate [cytosol]. 2-Acyl-sn-glycero-3-phosphatidate (n-C16:0) transporter via facilitated diffusion (periplasm), encoded by B21_02644.
- 2-hexadec-9-enoyl-sn-glycerol 3-phosphate [periplasm] -> 2-hexadec-9-enoyl-sn-glycerol 3-phosphate [cytosol]. 2-Acyl-sn-glycero-3-phosphatidate (n-C16:1) transporter via facilitated diffusion (periplasm), encoded by B21_02644.
- 2-octadecanoyl-sn-glycerol 3-phosphate [periplasm] -> 2-octadecanoyl-sn-glycerol 3-phosphate [cytosol]. 2-Acyl-sn-glycero-3-phosphatidate (n-C18:0) transporter via facilitated diffusion (periplasm), encoded by B21_02644.
- 2-octadec-11-enoyl-sn-glycerol 3-phosphate [periplasm] -> 2-octadec-11-enoyl-sn-glycerol 3-phosphate [cytosol]. 2-Acyl-sn-glycero-3-phosphatidate (n-C18:1) transporter via facilitated diffusion (periplasm), encoded by B21_02644.
- 2-Acyl-sn-glycero-3-phosphoethanolamine (n-C12:0) [periplasm] -> 2-Acyl-sn-glycero-3-phosphoethanolamine (n-C12:0) [cytosol]. 2-Acyl-sn-glycero-3-phosphoethanolamine (n-C12:0) transporter via facilitated diffusion (periplasm), encoded by B21_02644.
- 2-Acyl-sn-glycero-3-phosphoethanolamine (n-C14:0) [periplasm] -> 2-Acyl-sn-glycero-3-phosphoethanolamine (n-C14:0) [cytosol]. 2-Acyl-sn-glycero-3-phosphoethanolamine (n-C14:0) transporter via facilitated diffusion (periplasm), encoded by B21_02644.
- 2-Acyl-sn-glycero-3-phosphoethanolamine (n-C14:1) [periplasm] -> 2-Acyl-sn-glycero-3-phosphoethanolamine (n-C14:1) [cytosol]. 2-Acyl-sn-glycero-3-phosphoethanolamine (n-C14:1) transporter via facilitated diffusion (periplasm), encoded by B21_02644.
- 2-Acyl-sn-glycero-3-phosphoethanolamine (n-C16:0) [periplasm] -> 2-Acyl-sn-glycero-3-phosphoethanolamine (n-C16:0) [cytosol]. 2-Acyl-sn-glycero-3-phosphoethanolamine (n-C16:0) transporter via facilitated diffusion (periplasm), encoded by B21_02644.
- 2-Acyl-sn-glycero-3-phosphoethanolamine (n-C16:1) [periplasm] -> 2-Acyl-sn-glycero-3-phosphoethanolamine (n-C16:1) [cytosol]. 2-Acyl-sn-glycero-3-phosphoethanolamine (n-C16:1) transporter via facilitated diffusion (periplasm), encoded by B21_02644.
- 2-Acyl-sn-glycero-3-phosphoethanolamine (n-C18:0) [periplasm] -> 2-Acyl-sn-glycero-3-phosphoethanolamine (n-C18:0) [cytosol]. 2-Acyl-sn-glycero-3-phosphoethanolamine (n-C18:0) transporter via facilitated diffusion (periplasm), encoded by B21_02644.
- 2-Acyl-sn-glycero-3-phosphoethanolamine (n-C18:1) [periplasm] -> 2-Acyl-sn-glycero-3-phosphoethanolamine (n-C18:1) [cytosol]. 2-Acyl-sn-glycero-3-phosphoethanolamine (n-C18:1) transporter via facilitated diffusion (periplasm), encoded by B21_02644.
- 2-Acyl-sn-glycero-3-phosphoglycerol (n-C12:0) [periplasm] -> 2-Acyl-sn-glycero-3-phosphoglycerol (n-C12:0) [cytosol]. 2-Acyl-sn-glycero-3-phosphoglycerol (n-C12:0) transporter via facilitated diffusion (periplasm), encoded by B21_02644.
- 2-Acyl-sn-glycero-3-phosphoglycerol (n-C14:0) [periplasm] -> 2-Acyl-sn-glycero-3-phosphoglycerol (n-C14:0) [cytosol]. 2-Acyl-sn-glycero-3-phosphoglycerol (n-C14:0) transporter via facilitated diffusion (periplasm), encoded by B21_02644.
- 2-Acyl-sn-glycero-3-phosphoglycerol (n-C14:1) [periplasm] -> 2-Acyl-sn-glycero-3-phosphoglycerol (n-C14:1) [cytosol]. 2-Acyl-sn-glycero-3-phosphoglycerol (n-C14:1) transporter via facilitated diffusion (periplasm), encoded by B21_02644.
- 2-Acyl-sn-glycero-3-phosphoglycerol (n-C16:0) [periplasm] -> 2-Acyl-sn-glycero-3-phosphoglycerol (n-C16:0) [cytosol]. 2-Acyl-sn-glycero-3-phosphoglycerol (n-C16:0) transporter via facilitated diffusion (periplasm), encoded by B21_02644.
- 2-Acyl-sn-glycero-3-phosphoglycerol (n-C16:1) [periplasm] -> 2-Acyl-sn-glycero-3-phosphoglycerol (n-C16:1) [cytosol]. 2-Acyl-sn-glycero-3-phosphoglycerol (n-C16:1) transporter via facilitated diffusion (periplasm), encoded by B21_02644.
- 2-Acyl-sn-glycero-3-phosphoglycerol (n-C18:0) [periplasm] -> 2-Acyl-sn-glycero-3-phosphoglycerol (n-C18:0) [cytosol]. 2-Acyl-sn-glycero-3-phosphoglycerol (n-C18:0) transporter via facilitated diffusion (periplasm), encoded by B21_02644.
- 2-Acyl-sn-glycero-3-phosphoglycerol (n-C18:1) [periplasm] -> 2-Acyl-sn-glycero-3-phosphoglycerol (n-C18:1) [cytosol]. 2-Acyl-sn-glycero-3-phosphoglycerol (n-C18:1) transporter via facilitated diffusion (periplasm), encoded by B21_02644.
- 3-Hydroxypropanoate [cytosol] + H+ [cytosol] -> 3-Hydroxypropanoate [periplasm] + H+ [periplasm]. 3-hydroxypropionate transport via proton symport (periplasm), no gene assigned.
- 5-Dehydro-D-gluconate [periplasm] + H+ [periplasm] <-> 5-Dehydro-D-gluconate [cytosol] + H+ [cytosol]. 5-Dehydro-D-gluconate transport via proton symport, reversible (periplasm), encoded by B21_04095.
- 5-Methylthio-D-ribose [cytosol] + H+ [cytosol] -> 5-Methylthio-D-ribose [periplasm] + H+ [periplasm]. 5-Methylthio-D-ribose transport via proton symport (periplasm), no gene assigned.
- Acetoacetate [periplasm] + H+ [periplasm] <-> Acetoacetate [cytosol] + H+ [cytosol]. acetoacetate transport via proton symport  (periplasm), encoded by B21_02109.
- Acetaldehyde [periplasm] <-> Acetaldehyde [cytosol]. acetaldehyde reversible transport (periplasm), spontaneous (no gene).
- N-Acetyl-D-glucosamine [periplasm] + Phosphoenolpyruvate [cytosol] -> N-Acetyl-D-glucosamine 6-phosphate [cytosol] + Pyruvate [cytosol]. N-Acetyl-D-glucosamine transport via PEP:Pyr PTS  (periplasm), encoded by (B21_02278 and B21_01105 and B21_02276 and B21_02277) or (B21_00627 and B21_02276 and B21_02277).
- H+ [periplasm] + Pyruvate [periplasm] <-> H+ [cytosol] + Pyruvate [cytosol]. pyruvate reversible transport via proton symport (periplasm), no gene assigned.
- N-Acetyl-D-mannosamine [periplasm] + Phosphoenolpyruvate [cytosol] -> N-Acetyl-D-mannosamine 6-phosphate [cytosol] + Pyruvate [cytosol]. N-acetyl-D-mannosamine transport via PTS  (periplasm), encoded by B21_01775 and B21_01776 and B21_01777 and B21_02276 and B21_02277.
- N-Acetylmuramate [periplasm] + Phosphoenolpyruvate [cytosol] -> N-acetylmuramate 6-phosphate [cytosol] + Pyruvate [cytosol]. N-acetylmuramate transport via PEP:Pyr PTS (periplasm), encoded by B21_02278 and B21_02290 and B21_02276 and B21_02277.
- N-Acetylneuraminate [periplasm] + H+ [periplasm] -> N-Acetylneuraminate [cytosol] + H+ [cytosol]. N-acetylneuraminate proton symport (periplasm), encoded by B21_03035.
- O-Acetyl-L-serine [cytosol] -> O-Acetyl-L-serine [periplasm]. O-Acetyl-L-serine export via facilitated transport, encoded by B21_02436 or B21_01503.
- Acetate [periplasm] + H+ [periplasm] <-> Acetate [cytosol] + H+ [cytosol]. acetate reversible transport via proton symport (periplasm), no gene assigned.
- Acetate [periplasm] + Sodium [periplasm] -> Acetate [cytosol] + Sodium [cytosol]. Na+/Acetate symport (periplasm), encoded by B21_03899.
- Adenine [periplasm] + H+ [periplasm] <-> Adenine [cytosol] + H+ [cytosol]. adenine transport via proton symport (reversible) (periplasm), encoded by B21_03464 or B21_03490.
- Adenosine [periplasm] + H+ [periplasm] -> Adenosine [cytosol] + H+ [cytosol]. adenosine transport in via proton symport (periplasm), encoded by B21_02757 or B21_02263.
- Adenosylcobalamin [periplasm] + ATP [cytosol] + H2O [cytosol] -> Adenosylcobalamin [cytosol] + ADP [cytosol] + H+ [cytosol] + Phosphate [cytosol]. Adenosylcobalamin transport via ABC system (periplasm), encoded by B21_01669 and B21_01667 and B21_00156.
- 2-Oxoglutarate [periplasm] + H+ [periplasm] <-> 2-Oxoglutarate [cytosol] + H+ [cytosol]. 2-oxoglutarate reversible transport via symport (periplasm), encoded by B21_02445.
- D-Alanyl-D-alanine [periplasm] + ATP [cytosol] + H2O [cytosol] -> ADP [cytosol] + D-Alanyl-D-alanine [cytosol] + H+ [cytosol] + Phosphate [cytosol]. D-alanyl-D-alanine (DalaDala) transport via ABC system (periplasm), encoded by (B21_01457 and B21_01456 and B21_01455 and B21_01454 and B21_01453) or (B21_03346 and B21_03345 and B21_03344 and B21_03343 and B21_03342).
- L-Alanine [periplasm] + ATP [cytosol] + H2O [cytosol] -> ADP [cytosol] + L-Alanine [cytosol] + H+ [cytosol] + Phosphate [cytosol]. L-alanine transport via ABC system (periplasm), encoded by B21_03256 and B21_03257 and B21_03259 and B21_03262 and B21_03258.
- L-Alanine [periplasm] + H+ [periplasm] -> L-Alanine [cytosol] + H+ [cytosol]. L-alanine transport in via proton symport (periplasm), encoded by B21_04043.
- L-Alanine [periplasm] + Sodium [periplasm] -> L-Alanine [cytosol] + Sodium [cytosol]. L-alanine transport in via sodium symport (periplasm), encoded by B21_00007.
- Allantoin [periplasm] + H+ [periplasm] <-> Allantoin [cytosol] + H+ [cytosol]. allantoin transport in via proton symport (periplasm), encoded by B21_00466.
- D-Allose [periplasm] + ATP [cytosol] + H2O [cytosol] -> ADP [cytosol] + D-Allose [cytosol] + H+ [cytosol] + Phosphate [cytosol]. D-allose transport via ABC system (periplasm), encoded by B21_03919 and B21_03920 and B21_03918.
- Aerobactin [periplasm] + ATP [cytosol] + H2O [cytosol] -> ADP [cytosol] + Aerobactin [cytosol] + H+ [cytosol] + Phosphate [cytosol]. aerobactin transport via ABC system (periplasm), encoded by B21_00151 and B21_00149 and B21_00150.
- Arbutin [periplasm] + Phosphoenolpyruvate [cytosol] -> Arbutin 6-phosphate [cytosol] + Pyruvate [cytosol]. arbutin transport via PEP:Pyr PTS (periplasm), encoded by (B21_03550 and B21_02276 and B21_02277) or (B21_02530 and B21_02276 and B21_02277).
- L-Ascorbate [periplasm] + Phosphoenolpyruvate [cytosol] -> L-ascorbate-6-phosphate [cytosol] + Pyruvate [cytosol]. L-ascorbate transport via PEP:Pyr PTS (periplasm), encoded by B21_02276 and B21_02277 and B21_04024 and B21_04023 and B21_04022.
- L-Asparagine [periplasm] + ATP [cytosol] + H2O [cytosol] -> ADP [cytosol] + L-Asparagine [cytosol] + H+ [cytosol] + Phosphate [cytosol]. L-asparagine transport via ABC system (periplasm), no gene assigned.
- L-Asparagine [periplasm] + H+ [periplasm] <-> L-Asparagine [cytosol] + H+ [cytosol]. L-asparagine reversible transport via proton symport (periplasm), encoded by B21_01421.
- arsenite [cytosol] + ATP [cytosol] + H2O [cytosol] -> ADP [cytosol] + arsenite [periplasm] + H+ [cytosol] + Phosphate [cytosol]. arsenite efflux via ATP hydrolysis (periplasm) (EC 3.6.3.16), encoded by B21_03304.
- L-Aspartate [periplasm] + ATP [cytosol] + H2O [cytosol] -> ADP [cytosol] + L-Aspartate [cytosol] + H+ [cytosol] + Phosphate [cytosol]. L-aspartate transport via ABC system (periplasm) (EC 3.6.3.21), encoded by B21_00613 and B21_00612 and B21_00611 and gltL.
- L-Aspartate [periplasm] + 2 H+ [periplasm] -> L-Aspartate [cytosol] + 2 H+ [cytosol]. Aspartate transport via proton symport (2 H) (periplasm), encoded by B21_03329.
- L-Aspartate [periplasm] + 3 H+ [periplasm] -> L-Aspartate [cytosol] + 3 H+ [cytosol]. L-asparate transport via proton symport (3 H) (periplasm), encoded by B21_03970 or B21_03955.
- L-Aspartate [periplasm] + H+ [periplasm] -> L-Aspartate [cytosol] + H+ [cytosol]. L-aspartate transport in via proton symport (periplasm), encoded by B21_03909.
- beta-Alanine [periplasm] + H+ [periplasm] -> beta-Alanine [cytosol] + H+ [cytosol]. beta-alanine transport in via proton symport (periplasm), encoded by B21_04043.
- Biotin [periplasm] + H+ [periplasm] -> Biotin [cytosol] + H+ [cytosol]. Biotin transport via proton symport (periplasm), no gene assigned.
- ATP [cytosol] + butanesulfonate [periplasm] + H2O [cytosol] -> ADP [cytosol] + butanesulfonate [cytosol] + H+ [cytosol] + Phosphate [cytosol]. butanesulfonate transport via ABC system (periplasm), encoded by (B21_00947 and B21_00944 and B21_00945) or (B21_00319 and B21_00320 and B21_00321).
- Butyrate (n-C4:0) [periplasm] + H+ [periplasm] <-> Butyrate (n-C4:0) [cytosol] + H+ [cytosol]. Butyrate transport via proton symport, reversible (periplasm), encoded by B21_02109.
- ATP [cytosol] + Cobinamide [periplasm] + H2O [cytosol] -> ADP [cytosol] + Cobinamide [cytosol] + H+ [cytosol] + Phosphate [cytosol]. Cobinamide transport via ABC system (uptake, periplasm) (EC 3.6.3.33), encoded by B21_01669 and B21_01667 and B21_00156.
- ATP [cytosol] + Cob(I)alamin [periplasm] + H2O [cytosol] -> ADP [cytosol] + Cob(I)alamin [cytosol] + H+ [cytosol] + Phosphate [cytosol]. Cob(1)alamin transport via ABC system (periplasm) (EC 3.6.3.33), encoded by B21_01669 and B21_01667 and B21_00156.
- ATP [cytosol] + Cys-Gly [periplasm] + H2O [cytosol] -> ADP [cytosol] + Cys-Gly [cytosol] + H+ [cytosol] + Phosphate [cytosol]. L-Cysteinylglycine (Cys-Gly) transport via ABC system (periplasm), encoded by B21_03346 and B21_03345 and B21_03344 and B21_03343 and B21_03342.
- ATP [cytosol] + Choline [periplasm] + H2O [cytosol] -> ADP [cytosol] + Choline [cytosol] + H+ [cytosol] + Phosphate [cytosol]. choline transport via ABC system (periplasm), encoded by B21_02016 and B21_02017 and B21_02018 and B21_02019.
- Choline [periplasm] + H+ [periplasm] -> Choline [cytosol] + H+ [cytosol]. choline transport via proton symport (periplasm), encoded by B21_00273 or B21_01759.
- N,N'-diacetylchitobiose [periplasm] + Phosphoenolpyruvate [cytosol] -> diacetylchitobiose-6-phosphate [cytosol] + Pyruvate [cytosol]. chitobiose transport via PEP:Pyr PTS (periplasm), encoded by B21_02277.
- CO2 [periplasm] <-> CO2 [cytosol]. CO2 transporter via diffusion (periplasm), spontaneous (no gene).
- ATP [cytosol] + coprogen [periplasm] + H2O [cytosol] -> ADP [cytosol] + coprogen [cytosol] + H+ [cytosol] + Phosphate [cytosol]. coprogen transport via ABC system (periplasm), encoded by B21_00151 and B21_00149 and B21_00150.
- ATP [cytosol] + L-Carnitine [periplasm] + H2O [cytosol] -> ADP [cytosol] + L-Carnitine [cytosol] + H+ [cytosol] + Phosphate [cytosol]. L-carnitine transport via ABC system (periplasm), encoded by B21_02497 and B21_02498 and B21_02499.
- L-Carnitine [periplasm] + H+ [periplasm] <-> L-Carnitine [cytosol] + H+ [cytosol]. L-carnitine outward transport (H+ antiport), encoded by B21_03943.
- L-Carnitine [periplasm] + gamma-butyrobetaine [cytosol] -> L-Carnitine [cytosol] + gamma-butyrobetaine [periplasm]. Carnitine/butyrobetaine antiporter (periplasm), encoded by B21_00043.
- Cytosine [periplasm] + H+ [periplasm] -> Cytosine [cytosol] + H+ [cytosol]. cytosine transport in via proton symport (periplasm), encoded by B21_00294.
- ATP [cytosol] + crotonobetaine [periplasm] + H2O [cytosol] -> ADP [cytosol] + crotonobetaine [cytosol] + H+ [cytosol] + Phosphate [cytosol]. crotonobetaine transport via ABC system (periplasm), encoded by B21_02497 and B21_02498 and B21_02499.
- crotonobetaine [periplasm] + H+ [periplasm] <-> crotonobetaine [cytosol] + H+ [cytosol]. cronobetaine outward transport (H+ antiport), encoded by B21_03943.
- Cyanate [periplasm] + H+ [periplasm] -> Cyanate [cytosol] + H+ [cytosol]. Cyanate transport via proton symport (periplasm), encoded by B21_00299.
- ATP [cytosol] + D-Cysteine [periplasm] + H2O [cytosol] -> ADP [cytosol] + D-Cysteine [cytosol] + H+ [cytosol] + Phosphate [cytosol]. D-cysteine uptake via ABC system (periplasm), no gene assigned.
- Cytidine [periplasm] + H+ [periplasm] -> Cytidine [cytosol] + H+ [cytosol]. cytidine transport in via proton symport (periplasm), encoded by B21_02263 or B21_02757.
- Deoxyadenosine [periplasm] + H+ [periplasm] -> Deoxyadenosine [cytosol] + H+ [cytosol]. deoxyadenosine transport in via proton symport (periplasm), encoded by B21_02757 or B21_02263.
- D-Alanine [periplasm] + H+ [periplasm] -> D-Alanine [cytosol] + H+ [cytosol]. D-alanine transport in via proton symport (periplasm), encoded by B21_04043.
- meso-2,6-Diaminoheptanedioate [periplasm] + ATP [cytosol] + H2O [cytosol] -> meso-2,6-Diaminoheptanedioate [cytosol] + ADP [cytosol] + H+ [cytosol] + Phosphate [cytosol]. M-diaminopimelic acid ABC transport (periplasm), no gene assigned.
- Deoxycytidine [periplasm] + H+ [periplasm] -> Deoxycytidine [cytosol] + H+ [cytosol]. deoxycytidine transport in via proton symport (periplasm), encoded by B21_02263 or B21_02757.
- 2-Dehydro-3-deoxy-D-gluconate [periplasm] + H+ [periplasm] <-> 2-Dehydro-3-deoxy-D-gluconate [cytosol] + H+ [cytosol]. 2-dehydro-3-deoxy-D-gluconate transport via proton symport, reversible (periplasm), encoded by B21_03744.
- Deoxyguanosine [periplasm] + H+ [periplasm] -> Deoxyguanosine [cytosol] + H+ [cytosol]. deoxyguanosine transport in via proton symport (periplasm), encoded by B21_02757.
- Dihydroxyacetone [periplasm] <-> Dihydroxyacetone [cytosol]. Dihydroxyacetone transport via facilitated diffusion (periplasm), no gene assigned.
- Deoxyinosine [periplasm] + H+ [periplasm] -> Deoxyinosine [cytosol] + H+ [cytosol]. deoxyinosine transport in via proton symport (periplasm), encoded by B21_02757.
- Dimethyl sulfoxide [periplasm] <-> Dimethyl sulfoxide [cytosol]. Dimethyl sulfoxide transport via diffusion (periplasm), spontaneous (no gene).
- H+ [periplasm] + D-Serine [periplasm] -> H+ [cytosol] + D-Serine [cytosol]. D-serine transport in via proton symport (periplasm), encoded by B21_04043.
- Deoxyuridine [periplasm] + H+ [periplasm] -> Deoxyuridine [cytosol] + H+ [cytosol]. deoxyuridine transport in via proton symport (periplasm), encoded by B21_02757 or B21_02263.
- Ethanolamine [periplasm] + H+ [periplasm] -> Ethanolamine [cytosol] + H+ [cytosol]. ethanolamine transport in via proton symport, no gene assigned.
- ATP [cytosol] + ethanesulfonate [periplasm] + H2O [cytosol] -> ADP [cytosol] + ethanesulfonate [cytosol] + H+ [cytosol] + Phosphate [cytosol]. ethanesulfonate transport via ABC system (periplasm), encoded by B21_00947 and B21_00944 and B21_00945.
- Ethanol [periplasm] <-> Ethanol [cytosol]. ethanol reversible transport via diffusion (periplasm), spontaneous (no gene).
- D-Fructose 6-phosphate [periplasm] + 2 Phosphate [cytosol] -> D-Fructose 6-phosphate [cytosol] + 2 Phosphate [periplasm]. Fructose-6-phosphate transport via phosphate antiport (periplasm), encoded by B21_03492.
- Formaldehyde [periplasm] <-> Formaldehyde [cytosol]. formaldehyde transport via diffusion (periplasm), spontaneous (no gene).
- Enterochelin [cytosol] + H+ [periplasm] -> Enterochelin [periplasm] + H+ [cytosol]. enterochelin transport (secretion), encoded by B21_00547.
- fructoselysine [periplasm] + H+ [periplasm] -> fructoselysine [cytosol] + H+ [cytosol]. Fructoselysine transport via proton symport (periplasm), encoded by B21_03173.
- D-Fructuronate [periplasm] + H+ [periplasm] <-> D-Fructuronate [cytosol] + H+ [cytosol]. D-fructuronate transport via proton symport, reversible (periplasm), encoded by B21_04152.
- D-Fructose [periplasm] + Phosphoenolpyruvate [cytosol] -> D-Fructose 6-phosphate [cytosol] + Pyruvate [cytosol]. Fructose transport via PEP:Pyr PTS (f6p generating) (periplasm), encoded by B21_01775 and B21_01776 and B21_01777 and B21_02276 and B21_02277.
- D-Fructose [periplasm] + Phosphoenolpyruvate [cytosol] -> D-Fructose 1-phosphate [cytosol] + Pyruvate [cytosol]. D-fructose transport via PEP:Pyr PTS (periplasm), encoded by B21_02055 and B21_02057 and B21_02276 and B21_02277.
- Fumarate [periplasm] + 2 H+ [periplasm] -> Fumarate [cytosol] + 2 H+ [cytosol]. Fumarate transport via proton symport (2 H) (periplasm), encoded by B21_03329.
- Fumarate [periplasm] + 3 H+ [periplasm] -> Fumarate [cytosol] + 3 H+ [cytosol]. Fumarate transport via proton symport (3 H) (periplasm), encoded by B21_03970 or B21_03955 or B21_00580.
- ATP [cytosol] + sn-Glycero-3-phosphocholine [periplasm] + H2O [cytosol] -> ADP [cytosol] + sn-Glycero-3-phosphocholine [cytosol] + H+ [cytosol] + Phosphate [cytosol]. sn-glycerol-3-phosphocholine transport via ABC system (periplasm), encoded by B21_03254 and B21_03255 and B21_03252 and B21_03253.
- ATP [cytosol] + sn-Glycero-3-phosphoethanolamine [periplasm] + H2O [cytosol] -> ADP [cytosol] + sn-Glycero-3-phosphoethanolamine [cytosol] + H+ [cytosol] + Phosphate [cytosol]. sn-glycerol-3-phosphoethanolamine transport via ABC system (periplasm), encoded by B21_03254 and B21_03255 and B21_03252 and B21_03253.
- ATP [cytosol] + Glycerophosphoglycerol [periplasm] + H2O [cytosol] -> ADP [cytosol] + Glycerophosphoglycerol [cytosol] + H+ [cytosol] + Phosphate [cytosol]. sn-glycerol-3-phosphoglycerol transport via ABC system (periplasm), encoded by B21_03254 and B21_03255 and B21_03252 and B21_03253.
- ATP [cytosol] + sn-Glycero-3-phospho-1-inositol [periplasm] + H2O [cytosol] -> ADP [cytosol] + sn-Glycero-3-phospho-1-inositol [cytosol] + H+ [cytosol] + Phosphate [cytosol]. sn-glycerol-3-phosphoethanolamine transport via ABC system (periplasm), encoded by B21_03254 and B21_03255 and B21_03252 and B21_03253.
- ATP [cytosol] + Glycerophosphoserine [periplasm] + H2O [cytosol] -> ADP [cytosol] + Glycerophosphoserine [cytosol] + H+ [cytosol] + Phosphate [cytosol]. sn-glycerol-3-phosphoserine transport via ABC system (periplasm), encoded by B21_03254 and B21_03255 and B21_03252 and B21_03253.
- D-Glucose 6-phosphate [periplasm] + 2 Phosphate [cytosol] -> D-Glucose 6-phosphate [cytosol] + 2 Phosphate [periplasm]. Glucose-6-phosphate transport via phosphate antiport (periplasm), encoded by B21_03492.
- L-Galactonate [periplasm] + H+ [periplasm] -> L-Galactonate [cytosol] + H+ [cytosol]. L-galactonate transport via proton symport (periplasm), encoded by B21_04199.
- D-Galactonate [periplasm] + H+ [periplasm] -> D-Galactonate [cytosol] + H+ [cytosol]. D-galactonate transport via proton symport (periplasm), encoded by B21_03518.
- D-Galactarate [periplasm] + H+ [periplasm] <-> D-Galactarate [cytosol] + H+ [cytosol]. D-galactarte transport via proton symport, reversible (periplasm), encoded by B21_02596 or B21_02943.
- Galactitol [periplasm] + Phosphoenolpyruvate [cytosol] -> Galactitol 1-phosphate [cytosol] + Pyruvate [cytosol]. Galactitol transport via PEP:Pyr PTS (periplasm), encoded by B21_01986 and B21_01985 and B21_01984 and B21_02276 and B21_02277.
- D-Galacturonate [periplasm] + H+ [periplasm] <-> D-Galacturonate [cytosol] + H+ [cytosol]. D-galacturonate transport via proton symport, reversible (periplasm), encoded by B21_02913.
- ATP [cytosol] + D-Galactose [periplasm] + H2O [cytosol] -> ADP [cytosol] + D-Galactose [cytosol] + H+ [cytosol] + Phosphate [cytosol]. D-galactose transport via ABC system (periplasm) (EC 3.6.3.17), encoded by B21_04063 and B21_04060 and B21_04061 and B21_04062.
- D-Galactose [periplasm] + H+ [periplasm] -> D-Galactose [cytosol] + H+ [cytosol]. D-galactose transport in via proton symport (periplasm), encoded by B21_02736.
- D-Glucosamine 6-phosphate [periplasm] + 2 Phosphate [cytosol] -> D-Glucosamine 6-phosphate [cytosol] + 2 Phosphate [periplasm]. D-Glucosamine 6-phosphate transport via phosphate antiport (periplasm), encoded by B21_03492.
- D-Glucosamine [periplasm] + Phosphoenolpyruvate [cytosol] -> D-Glucosamine 6-phosphate [cytosol] + Pyruvate [cytosol]. D-glucosamine transport via PEP:Pyr PTS (periplasm), encoded by B21_01775 and B21_01776 and B21_01777 and B21_02276 and B21_02277.
- D-Gluconate [periplasm] + H+ [periplasm] <-> D-Gluconate [cytosol] + H+ [cytosol]. D-gluconate transport via proton symport, reversible (periplasm), encoded by B21_04152 or B21_03240 or B21_03219 or B21_04095.
- D-Glucarate [periplasm] + H+ [periplasm] <-> D-Glucarate [cytosol] + H+ [cytosol]. D-glucarate transport via proton symport, reversible (periplasm), encoded by B21_02943 or B21_02596.
- D-Glucuronate [periplasm] + H+ [periplasm] <-> D-Glucuronate [cytosol] + H+ [cytosol]. D-glucuronate transport via proton symport, reversible (periplasm), encoded by B21_03744 or B21_02913.
- ATP [cytosol] + D-Glucose [periplasm] + H2O [cytosol] -> ADP [cytosol] + D-Glucose [cytosol] + H+ [cytosol] + Phosphate [cytosol]. D-glucose transport via ABC system (periplasm) (EC 3.6.3.17), encoded by B21_02037 and mglB and B21_02036.
- D-Glucose [periplasm] + Phosphoenolpyruvate [cytosol] -> D-Glucose 6-phosphate [cytosol] + Pyruvate [cytosol]. D-glucose transport via PEP:Pyr PTS (periplasm), encoded by (B21_02278 and B21_01580 and B21_02276 and B21_02277) or (B21_02278 and B21_01105 and B21_02276 and B21_02277) or (B21_01775 and B21_01776 and B21_01777 and B21_02276 and B21_02277).
- D-Glucose [periplasm] + H+ [periplasm] -> D-Glucose [cytosol] + H+ [cytosol]. D-glucose transport in via proton symport (periplasm), encoded by B21_02736.
- ATP [cytosol] + L-Glutamine [periplasm] + H2O [cytosol] -> ADP [cytosol] + L-Glutamine [cytosol] + H+ [cytosol] + Phosphate [cytosol]. L-glutamine transport via ABC system (periplasm) (EC 3.6.3.21), encoded by B21_00795 and B21_00794 and B21_00793.
- ATP [cytosol] + L-Glutamate [periplasm] + H2O [cytosol] -> ADP [cytosol] + L-Glutamate [cytosol] + H+ [cytosol] + Phosphate [cytosol]. L-glutamate transport via ABC system (periplasm) (EC 3.6.3.21), encoded by B21_00613 and B21_00612 and B21_00611 and gltL.
- 4-Aminobutanoate [cytosol] + L-Glutamate [periplasm] <-> 4-Aminobutanoate [periplasm] + L-Glutamate [cytosol]. 4-aminobutyrate/glutamate antiport (periplasm), encoded by B21_01463.
- 4-Aminobutanoate [periplasm] + H+ [periplasm] -> 4-Aminobutanoate [cytosol] + H+ [cytosol]. 4-aminobutyrate transport in via proton symport (periplasm), encoded by B21_02483.
- L-Glutamate [periplasm] + H+ [periplasm] <-> L-Glutamate [cytosol] + H+ [cytosol]. L-glutamate transport via proton symport, reversible (periplasm), encoded by B21_03909.
- L-Glutamate [periplasm] + Sodium [periplasm] -> L-Glutamate [cytosol] + Sodium [cytosol]. Na+/glutamate symport (periplasm), encoded by B21_03463.
- D-Glyceraldehyde [periplasm] <-> D-Glyceraldehyde [cytosol]. Glyceraldehyde facilitated diffusion (periplasm), encoded by B21_03761.
- ATP [cytosol] + Glycine betaine [periplasm] + H2O [cytosol] -> ADP [cytosol] + Glycine betaine [cytosol] + H+ [cytosol] + Phosphate [cytosol]. Glycine betaine transport via ABC system (periplasm), encoded by B21_02016 and B21_02017 and B21_02018 and B21_02019.
- Glycine betaine [periplasm] + H+ [periplasm] -> Glycine betaine [cytosol] + H+ [cytosol]. Glycine betaine transport via proton symport (periplasm), encoded by B21_01759 or B21_03943.
- ATP [cytosol] + Glycerol 2-phosphate [periplasm] + H2O [cytosol] -> ADP [cytosol] + Glycerol 2-phosphate [cytosol] + H+ [cytosol] + Phosphate [cytosol]. sn-Glycerol 2-phosphate transport via ABC system (periplasm), encoded by B21_03254 and B21_03255 and B21_03252 and B21_03253.
- ATP [cytosol] + Glycerol 3-phosphate [periplasm] + H2O [cytosol] -> ADP [cytosol] + Glycerol 3-phosphate [cytosol] + H+ [cytosol] + Phosphate [cytosol]. sn-Glycerol 3-phosphate transport via ABC system (periplasm) (EC 3.6.3.20), encoded by B21_03254 and B21_03255 and B21_03252 and B21_03253.
- Glycerol 3-phosphate [periplasm] + Phosphate [cytosol] -> Glycerol 3-phosphate [cytosol] + Phosphate [periplasm]. Glycerol-3-phosphate : phosphate antiporter (periplasm), encoded by B21_02125.
- (R)-Glycerate [periplasm] + H+ [periplasm] <-> (R)-Glycerate [cytosol] + H+ [cytosol]. D-glycerate transport via proton symport, reversible (periplasm), encoded by B21_02596 or B21_02943.
- Glycolate [periplasm] + H+ [periplasm] <-> Glycolate [cytosol] + H+ [cytosol]. glycolate transport via proton symport, reversible (periplasm), encoded by B21_03412 or B21_02793.
- Glycolate [periplasm] + Sodium [periplasm] -> Glycolate [cytosol] + Sodium [cytosol]. glycolate transport via sodium symport (periplasm), encoded by B21_03899.
- Glycerol [cytosol] <-> Glycerol [periplasm]. glycerol transport via channel (periplasm), encoded by B21_03761 (can also be spontaneous).
- Glycine [periplasm] + H+ [periplasm] -> Glycine [cytosol] + H+ [cytosol]. glycine transport in via proton symport (periplasm), encoded by B21_04043 or B21_01759.
- Glycine [periplasm] + Sodium [periplasm] -> Glycine [cytosol] + Sodium [cytosol]. glycine transport in via sodium symport (periplasm), encoded by B21_00007.
- Guanosine [periplasm] + H+ [periplasm] -> Guanosine [cytosol] + H+ [cytosol]. guanosine transport in via proton symport (periplasm), encoded by B21_02757.
- Guanine [periplasm] + H+ [periplasm] -> Guanine [cytosol] + H+ [cytosol]. guanine transport in via proton symport (periplasm), encoded by B21_03464.
- Guanine [periplasm] <-> Guanine [cytosol]. Guanine transport via diffusion (periplasm), no gene assigned.
- H2O [periplasm] <-> H2O [cytosol]. H2O transport via diffusion (periplasm), encoded by B21_00886 (can also be spontaneous).
- Hydrogen sulfide [cytosol] -> Hydrogen sulfide [periplasm]. h2s transport (periplasm), spontaneous (no gene).
- H2 [periplasm] <-> H2 [cytosol]. hydrogen transport diffusion (periplasm), spontaneous (no gene).
- 3-hydroxycinnamic acid [periplasm] + H+ [periplasm] <-> 3-hydroxycinnamic acid [cytosol] + H+ [cytosol]. 3-hydroxycinnamic acid transport via proton symport, reversible (periplasm), encoded by B21_00311.
- H+ [periplasm] + Hexanoate (n-C6:0) [periplasm] <-> H+ [cytosol] + Hexanoate (n-C6:0) [cytosol]. hexanoate transport via proton symport, reversible (periplasm), encoded by B21_02109.
- ATP [cytosol] + H2O [cytosol] + L-Histidine [periplasm] -> ADP [cytosol] + H+ [cytosol] + L-Histidine [cytosol] + Phosphate [cytosol]. L-histidine transport via ABC system (periplasm) (EC 3.6.3.21), encoded by B21_02194 and B21_02192 and B21_02191 and B21_02193.
- H+ [periplasm] + L-Histidine [periplasm] <-> H+ [cytosol] + L-Histidine [cytosol]. L-histidine reversible transport via proton symport (periplasm), encoded by B21_00110.
- H+ [periplasm] + L-Homoserine [cytosol] -> H+ [cytosol] + L-Homoserine [periplasm]. L-homoserineserine efflux via proton symport, encoded by B21_00797 or B21_03652.
- 3-(3-hydroxy-phenyl)propionate [periplasm] + H+ [periplasm] <-> 3-(3-hydroxy-phenyl)propionate [cytosol] + H+ [cytosol]. 3-(3-hydroxyphenyl)propionate transport via proton symport, reversible (periplasm), encoded by B21_00311.
- Hypoxanthine [periplasm] <-> Hypoxanthine [cytosol]. Hypoxanthine transport (periplasm), no gene assigned.
- H+ [periplasm] + L-Idonate [periplasm] <-> H+ [cytosol] + L-Idonate [cytosol]. L-idonate transport via proton symport, reversible (periplasm) (EC 3.6.3), encoded by B21_04095.
- ATP [cytosol] + H2O [cytosol] + L-Isoleucine [periplasm] -> ADP [cytosol] + H+ [cytosol] + L-Isoleucine [cytosol] + Phosphate [cytosol]. L-isoleucine transport via ABC system (periplasm), encoded by B21_03256 and B21_03257 and B21_03259 and B21_03262 and B21_03258.
- H+ [periplasm] + L-Isoleucine [periplasm] <-> H+ [cytosol] + L-Isoleucine [cytosol]. L-isoleucine reversible transport via proton symport (periplasm), encoded by B21_00353.
- myo-Inositol [periplasm] + Sodium [periplasm] -> myo-Inositol [cytosol] + Sodium [cytosol]. Na+/myo-inositol symporter (periplasm), encoded by B21_03506.
- H+ [periplasm] + Inosine [periplasm] -> H+ [cytosol] + Inosine [cytosol]. inosine transport in via proton symport (periplasm), encoded by B21_02757.
- ATP [cytosol] + H2O [cytosol] + Isethionic acid [periplasm] -> ADP [cytosol] + H+ [cytosol] + Isethionic acid [cytosol] + Phosphate [cytosol]. isethionate transport via ABC system (periplasm), encoded by (B21_00319 and B21_00320 and B21_00321) or (B21_00947 and B21_00944 and B21_00945).
- ATP [cytosol] + H2O [cytosol] + KDO(2)-lipid IV(A) [cytosol] -> ADP [cytosol] + H+ [cytosol] + KDO(2)-lipid IV(A) [periplasm] + Phosphate [cytosol]. KDO(2)-lipid IV A transport via ABC system (periplasm), encoded by B21_00925.
- L-alanine-D-glutamate [periplasm] + H+ [periplasm] -> L-alanine-D-glutamate [cytosol] + H+ [cytosol]. L-alanyl-D-glutamate transport in via proton symport (periplasm), encoded by B21_01594 or B21_03298 or B21_03963 or B21_00658.
- L-alanine-L-glutamate [periplasm] + H+ [periplasm] -> L-alanine-L-glutamate [cytosol] + H+ [cytosol]. L-alanyl-L-glutamate transport in via proton symport (periplasm), encoded by B21_01594 or B21_03298 or B21_03963 or B21_00658.